Porphyrin and chlorophyll metabolism in Enterococcus sp. HSIEG1
Subsystem of 1316414.3 (emmamglass/PATHGENN), a genome-scale metabolic model of Enterococcus sp. HSIEG1. It holds 12 reactions and 15 genes.
The model file names no subsystems; reactions are grouped by the subsystem or pathway that their identifiers have in BiGG, VMH, KEGG or MetaCyc, so a group may be only a fragment of its pathway.
Identifiers like splb:SFPGR_26610 are KEGG genes, often of other species, which seem to stand in for this genome's matching genes.

reaction | equation | compartment | EC | gene rule | PMID
rxn35413_c: Uroporphyrinogen Methyltransferase | UroporphyrinogenIII + 2 S-Adenosyl-L-methionine <-> Precorrin 2 + 2 S-Adenosyl-homocysteine + H+ | cytosol | 2.1.1.107 | splb:SFPGR_26610 | -
rxn07587_c: S-Adenosyl-L-Methionine:Cobalt-Precorrin-5B (C1)-Methyltransferase | Cobalt-precorrin 5B + S-Adenosyl-L-methionine <-> Cobalt-precorrin 6 + S-Adenosyl-homocysteine + H+ | cytosol | 2.1.1.195 | pth:PTH_0951 or fpa:FPR_29210 or fpr:FP2_02770 | -
rxn03534_c: Precorrin 5 <=> Precorrin 6X | Precorrin 5 + H2O + S-Adenosyl-L-methionine <-> Precorrin 6A + S-Adenosyl-homocysteine + Acetate + 2 H+ | cytosol | 2.1.1.152 | mbry:B1812_16085 | -
rxn32318_c: Coproporphyrinogen-Iii:S-Adenosyl-L-Methionine Oxidoreductase(Decarboxylating) | CoproporphyrinogenIII + 2 S-Adenosyl-L-methionine <-> 2 L-Methionine + ProtoporphyrinogenIX + 2 5'-Deoxyadenosine + 2 CO2 | cytosol | 1.3.98.3, 1.3.99.22 | grl:LPB144_08830 or bwh:A9C19_05950 or csr:Cspa_c34350 | -
rxn37661_c: Anaerobic Cobalt Chelatase | Co2+ + Sirohydrochlorin <-> Cobalt-precorrin 2 + 2 H+ | cytosol | 4.99.1.3 | kal:KALB_1452 or lgo:JCM16774_2166 | -
rxn03150_c: alpha-ribazole 5-phosphate phosphatase | alpha-Ribazole 5'-phosphate + H2O -> alpha-Ribazole + Phosphate | cytosol | 3.1.3.73 | thep:DYI95_010310 | -
rxn38539_c: Magnesium-protoporphyrin IX chelatase | Mg + Protoporphyrin + H2O + ATP <-> Mg-protoporphyrin IX + ADP + Phosphate + 3 H+ | cytosol | 6.6.1.1 | mka:MK0192 | -
rxn05029_c: ATP:cobinamide Cobeta-adenosyltransferase | Cobinamide + ATP <-> Adenosyl cobinamide + Triphosphate | cytosol | 2.5.1.17 | ssab:SSABA_v1c00830 | -
rxn03535_c: ATP:cob(I)yrinic acid-a,c-diamide Cobeta-adenosyltransferase | Cob(I)yrinate diamide + ATP <-> Adenosyl cobyrinate diamide + Triphosphate | cytosol | 2.5.1.17 | ssab:SSABA_v1c00830 | -
rxn08194_c: Atp:Cob(I)Alamin Co-Beta-Adenosyltransferase | Cbl + ATP <-> Calomide + Triphosphate | cytosol | 2.5.1.17 | ssab:SSABA_v1c00830 | -
rxn03540_c: adenosylcobyric acid synthase (glutamine-hydrolysing) | Adenosyl cobyrinate diamide + 4 H2O + 4 ATP + 4 L-Glutamine <-> Adenosylcobyric acid + 4 ADP + 4 Phosphate + 4 L-Glutamate + 4 H+ | cytosol | 6.3.5.10 | mru:mru_1638 | -
rxn38136_c: (S)-4-Amino-5-oxopentanoate 4,5-aminomutase | L-Glutamate1-semialdehyde <-> 5-Aminolevulinate | cytosol | 5.4.3.8 | snr:SNOUR_37845 | -